One subsystem of Lactobacillus plantarum strain MF1298 (Tjmoutinho/Lactobacillus), a genome-scale metabolic model of Lactiplantibacillus plantarum: 4 reactions and 4 genes.
The model file names no subsystems; reactions are grouped by the subsystem or pathway that their identifiers have in BiGG, VMH, KEGG or MetaCyc, so a group may be only a fragment of its pathway.

reaction | equation | compartment | EC | gene rule | PMID
L-3-Aminobutyryl-CoA ammonia-lyase | L-3-Aminobutyryl-CoA <=> NH3 + H+ + Crotonyl-CoA | cytosol | 4.3.1.14 | 1590_._323_._peg_._2326 | -
Butanoyl-CoA:(acceptor) 2,3-oxidoreductase | NADH + H+ + Crotonyl-CoA => NAD + Butyryl-CoA | cytosol | 1.3.1.44, 1.3.8.1 | 1590_._323_._peg_._3046 or 1590_._323_._peg_._3048 | -
6-Amino-2-oxohexanoate cyclation | 2-Oxo-6-aminocaproate => H2O + H+ + delta1-Piperideine-2-carboxylate | cytosol | - | - | -
N2-(D-1-carboxylethyl)-L-lysine:NADP+ oxidoreductase (L-lysine-forming) | H2O + NADP + Lysopine <=> NADPH + Pyruvate + L-Lysine + H+ | cytosol | 1.5.1.16 | 1590_._323_._peg_._480 | -

Genes: 1590_._323_._peg_._2326, 1590_._323_._peg_._3046, 1590_._323_._peg_._3048, 1590_._323_._peg_._480

Subsystem: Lysine degradation